Transport, Inner Membrane in Kluyvera cryocrescens NBRC 102467 (part 1 of 3)
Subsystem of EMBL GEMs Kluyvera cryocrescens NBRC 102467, a genome-scale metabolic model of Kluyvera cryocrescens NBRC 102467. It holds 301 reactions and 258 genes.
The model file names no subsystems; reactions are grouped by the subsystem or pathway that their identifiers have in BiGG, VMH, KEGG or MetaCyc, so a group may be only a fragment of its pathway.

reaction | equation | compartment | EC | gene rule | PMID
1,2 diacylglycerol transport via flipping (periplasm to cytoplasm, n-C16:1) | 1,2-Diacyl-sn-glycerol (dihexadec-9-enoyl, n-C16:1) [periplasm] → 1,2-Diacyl-sn-glycerol (dihexadec-9-enoyl, n-C16:1) [cytosol] | several | - | - | -
1,2 diacylglycerol transport via flipping (periplasm to cytoplasm, n-C18:1) | 1,2-Diacyl-sn-glycerol (dioctadec-11-enoyl, n-C18:1) [periplasm] → 1,2-Diacyl-sn-glycerol (dioctadec-11-enoyl, n-C18:1) [cytosol] | several | - | - | -
(R)-Propane-1,2-diol facilitated transport (periplasm) | (R)-Propane-1,2-diol [periplasm] ⇌ (R)-Propane-1,2-diol [cytosol] | several | - | - | -
(S)-Propane-1,2-diol facilitated transport (periplasm) | (S)-Propane-1,2-diol [periplasm] ⇌ (S)-Propane-1,2-diol [cytosol] | several | - | - | -
1,4-alpha-D-glucan transport via ABC system (periplasm) | ATP [cytosol] + H2O [cytosol] + 1,4-alpha-D-glucan [periplasm] → 1,4-alpha-D-glucan [cytosol] + ADP [cytosol] + H+ [cytosol] + Phosphate [cytosol] | several | - | malK [WP_061283374_1] and malE [WP_061283375_1] and malF [WP_061283376_1] and malG [WP_061283377_1] | -
2-Acyl-sn-glycero-3-phosphatidate (n-C12:0) transporter via facilitated diffusion (periplasm) | 2-dodecanoyl-sn-glycerol 3-phosphate [periplasm] → 2-dodecanoyl-sn-glycerol 3-phosphate [cytosol] | several | - | lplT [WP_061283121_1] | -
2-Acyl-sn-glycero-3-phosphatidate (n-C14:0) transporter via facilitated diffusion (periplasm) | 2-tetradecanoyl-sn-glycerol 3-phosphate [periplasm] → 2-tetradecanoyl-sn-glycerol 3-phosphate [cytosol] | several | - | lplT [WP_061283121_1] | -
2-Acyl-sn-glycero-3-phosphatidate (n-C14:1) transporter via facilitated diffusion (periplasm) | 2-tetradec-7-enoyl-sn-glycerol 3-phosphate [periplasm] → 2-tetradec-7-enoyl-sn-glycerol 3-phosphate [cytosol] | several | - | lplT [WP_061283121_1] | -
2-Acyl-sn-glycero-3-phosphatidate (n-C16:0) transporter via facilitated diffusion (periplasm) | 2-hexadecanoyl-sn-glycerol 3-phosphate [periplasm] → 2-hexadecanoyl-sn-glycerol 3-phosphate [cytosol] | several | - | lplT [WP_061283121_1] | -
2-Acyl-sn-glycero-3-phosphatidate (n-C16:1) transporter via facilitated diffusion (periplasm) | 2-hexadec-9-enoyl-sn-glycerol 3-phosphate [periplasm] → 2-hexadec-9-enoyl-sn-glycerol 3-phosphate [cytosol] | several | - | lplT [WP_061283121_1] | -
2-Acyl-sn-glycero-3-phosphatidate (n-C18:0) transporter via facilitated diffusion (periplasm) | 2-octadecanoyl-sn-glycerol 3-phosphate [periplasm] → 2-octadecanoyl-sn-glycerol 3-phosphate [cytosol] | several | - | lplT [WP_061283121_1] | -
2-Acyl-sn-glycero-3-phosphatidate (n-C18:1) transporter via facilitated diffusion (periplasm) | 2-octadec-11-enoyl-sn-glycerol 3-phosphate [periplasm] → 2-octadec-11-enoyl-sn-glycerol 3-phosphate [cytosol] | several | - | lplT [WP_061283121_1] | -
2-Acyl-sn-glycero-3-phosphoethanolamine (n-C12:0) transporter via facilitated diffusion (periplasm) | 2-Acyl-sn-glycero-3-phosphoethanolamine (n-C12:0) [periplasm] → 2-Acyl-sn-glycero-3-phosphoethanolamine (n-C12:0) [cytosol] | several | - | lplT [WP_061283121_1] | -
2-Acyl-sn-glycero-3-phosphoethanolamine (n-C14:0) transporter via facilitated diffusion (periplasm) | 2-Acyl-sn-glycero-3-phosphoethanolamine (n-C14:0) [periplasm] → 2-Acyl-sn-glycero-3-phosphoethanolamine (n-C14:0) [cytosol] | several | - | lplT [WP_061283121_1] | -
2-Acyl-sn-glycero-3-phosphoethanolamine (n-C14:1) transporter via facilitated diffusion (periplasm) | 2-Acyl-sn-glycero-3-phosphoethanolamine (n-C14:1) [periplasm] → 2-Acyl-sn-glycero-3-phosphoethanolamine (n-C14:1) [cytosol] | several | - | lplT [WP_061283121_1] | -
2-Acyl-sn-glycero-3-phosphoethanolamine (n-C16:0) transporter via facilitated diffusion (periplasm) | 2-Acyl-sn-glycero-3-phosphoethanolamine (n-C16:0) [periplasm] → 2-Acyl-sn-glycero-3-phosphoethanolamine (n-C16:0) [cytosol] | several | - | lplT [WP_061283121_1] | -
2-Acyl-sn-glycero-3-phosphoethanolamine (n-C16:1) transporter via facilitated diffusion (periplasm) | 2-Acyl-sn-glycero-3-phosphoethanolamine (n-C16:1) [periplasm] → 2-Acyl-sn-glycero-3-phosphoethanolamine (n-C16:1) [cytosol] | several | - | lplT [WP_061283121_1] | -
2-Acyl-sn-glycero-3-phosphoethanolamine (n-C18:0) transporter via facilitated diffusion (periplasm) | 2-Acyl-sn-glycero-3-phosphoethanolamine (n-C18:0) [periplasm] → 2-Acyl-sn-glycero-3-phosphoethanolamine (n-C18:0) [cytosol] | several | - | lplT [WP_061283121_1] | -
2-Acyl-sn-glycero-3-phosphoethanolamine (n-C18:1) transporter via facilitated diffusion (periplasm) | 2-Acyl-sn-glycero-3-phosphoethanolamine (n-C18:1) [periplasm] → 2-Acyl-sn-glycero-3-phosphoethanolamine (n-C18:1) [cytosol] | several | - | lplT [WP_061283121_1] | -
2-Acyl-sn-glycero-3-phosphoglycerol (n-C12:0) transporter via facilitated diffusion (periplasm) | 2-Acyl-sn-glycero-3-phosphoglycerol (n-C12:0) [periplasm] → 2-Acyl-sn-glycero-3-phosphoglycerol (n-C12:0) [cytosol] | several | - | lplT [WP_061283121_1] | -
2-Acyl-sn-glycero-3-phosphoglycerol (n-C14:0) transporter via facilitated diffusion (periplasm) | 2-Acyl-sn-glycero-3-phosphoglycerol (n-C14:0) [periplasm] → 2-Acyl-sn-glycero-3-phosphoglycerol (n-C14:0) [cytosol] | several | - | lplT [WP_061283121_1] | -
2-Acyl-sn-glycero-3-phosphoglycerol (n-C14:1) transporter via facilitated diffusion (periplasm) | 2-Acyl-sn-glycero-3-phosphoglycerol (n-C14:1) [periplasm] → 2-Acyl-sn-glycero-3-phosphoglycerol (n-C14:1) [cytosol] | several | - | lplT [WP_061283121_1] | -
2-Acyl-sn-glycero-3-phosphoglycerol (n-C16:0) transporter via facilitated diffusion (periplasm) | 2-Acyl-sn-glycero-3-phosphoglycerol (n-C16:0) [periplasm] → 2-Acyl-sn-glycero-3-phosphoglycerol (n-C16:0) [cytosol] | several | - | lplT [WP_061283121_1] | -
2-Acyl-sn-glycero-3-phosphoglycerol (n-C16:1) transporter via facilitated diffusion (periplasm) | 2-Acyl-sn-glycero-3-phosphoglycerol (n-C16:1) [periplasm] → 2-Acyl-sn-glycero-3-phosphoglycerol (n-C16:1) [cytosol] | several | - | lplT [WP_061283121_1] | -
2-Acyl-sn-glycero-3-phosphoglycerol (n-C18:0) transporter via facilitated diffusion (periplasm) | 2-Acyl-sn-glycero-3-phosphoglycerol (n-C18:0) [periplasm] → 2-Acyl-sn-glycero-3-phosphoglycerol (n-C18:0) [cytosol] | several | - | lplT [WP_061283121_1] | -
2-Acyl-sn-glycero-3-phosphoglycerol (n-C18:1) transporter via facilitated diffusion (periplasm) | 2-Acyl-sn-glycero-3-phosphoglycerol (n-C18:1) [periplasm] → 2-Acyl-sn-glycero-3-phosphoglycerol (n-C18:1) [cytosol] | several | - | lplT [WP_061283121_1] | -
2DHGLCNkt tpp | H+ [periplasm] + 2-Dehydro-D-gluconate [periplasm] → H+ [cytosol] + 2-Dehydro-D-gluconate [cytosol] | several | - | KCR01S_RS18340 [WP_061284516_1] | -
D Glycerate 2 phosphate phosphate antiporter periplasm | Phosphate [cytosol] + D-Glycerate 2-phosphate [periplasm] → D-Glycerate 2-phosphate [cytosol] + Phosphate [periplasm] | several | - | - | -
3-hydroxypropionate transport via proton symport (periplasm) | 3-Hydroxypropanoate [cytosol] + H+ [cytosol] → 3-Hydroxypropanoate [periplasm] + H+ [periplasm] | several | - | - | -
4-hydroxybenzoaldehyde transport in via proton symport  (periplasm) | H+ [periplasm] + 4-Hydroxybenzaldehyde [periplasm] → H+ [cytosol] + 4-Hydroxybenzaldehyde [cytosol] | several | - | - | -
4 hydroxyphenylacetate transport in via proton symport periplasm | H+ [periplasm] + 4-Hydroxyphenylacetate [periplasm] → H+ [cytosol] + 4-Hydroxyphenylacetate [cytosol] | several | - | KCR01S_RS01370 [WP_061279361_1] or hpaX [WP_061281155_1] or hpaX [WP_061284773_1] | -
4-hydroxy-L-threonine transport | H+ [periplasm] + 4-Hydroxy-L-threonine [periplasm] ⇌ 4-Hydroxy-L-threonine [cytosol] + H+ [cytosol] | several | - | tdcC [WP_061281771_1] | -
5-Dehydro-D-gluconate transport via proton symport, reversible (periplasm) | 5-Dehydro-D-gluconate [periplasm] + H+ [periplasm] ⇌ 5-Dehydro-D-gluconate [cytosol] + H+ [cytosol] | several | - | - | -
Acetoacetate transport via proton symport  (periplasm) | Acetoacetate [periplasm] + H+ [periplasm] ⇌ Acetoacetate [cytosol] + H+ [cytosol] | several | - | - | -
Acetaldehyde reversible transport (periplasm) | Acetaldehyde [periplasm] ⇌ Acetaldehyde [cytosol] | several | - | none (spontaneous) | -
N-Acetyl-D-glucosamine transport via PEP:Pyr PTS  (periplasm) | Phosphoenolpyruvate [cytosol] + N-Acetyl-D-glucosamine [periplasm] → N-Acetyl-D-glucosamine 6-phosphate [cytosol] + Pyruvate [cytosol] | several | - | (ptsH [WP_002913505_1] and crr [WP_052282364_1] and ptsG [WP_061280191_1]) or (ptsH [WP_002913505_1] and ptsI [WP_061282972_1] and nagE [WP_061283441_1]) or (ptsH [WP_002913505_1] and crr [WP_052282364_1] and ptsG [WP_061280191_1] and ptsI [WP_061282972_1]) | -
N-acetyl-D-mannosamine transport via PTS  (periplasm) | Phosphoenolpyruvate [cytosol] + N-Acetyl-D-mannosamine [periplasm] → N-Acetyl-D-mannosamine 6-phosphate [cytosol] + Pyruvate [cytosol] | several | - | ptsH [WP_002913505_1] and KCR01S_RS06000 [WP_052285627_1] and manY [WP_061281045_1] and manX [WP_061281049_1] and ptsI [WP_061282972_1] | -
N-acetylmuramate transport via PEP:Pyr PTS (periplasm) | Phosphoenolpyruvate [cytosol] + N-Acetylmuramate [periplasm] → N-acetylmuramate 6-phosphate [cytosol] + Pyruvate [cytosol] | several | - | ptsH [WP_002913505_1] and crr [WP_052282364_1] and murP [WP_061280552_1] and ptsI [WP_061282972_1] | -
N-acetylneuraminate proton symport (periplasm) | N-Acetylneuraminate [periplasm] + H+ [periplasm] → N-Acetylneuraminate [cytosol] + H+ [cytosol] | several | - | KCR01S_RS07200 [WP_061281607_1] | -
Cisaconitate transport periplasm | Cis-Aconitate [periplasm] → Cis-Aconitate [cytosol] | several | - | - | -
O-Acetyl-L-serine export via facilitated transport | O-Acetyl-L-serine [cytosol] → O-Acetyl-L-serine [periplasm] | several | - | eamB [WP_061284093_1] or KCR01S_RS17030 [WP_061284236_1] or eamA [WP_061284598_1] | -
Na+/Acetate symport (periplasm) | Acetate [periplasm] + Sodium [periplasm] ⇌ Acetate [cytosol] + Sodium [cytosol] | several | - | actP [WP_061283347_1] | -
Adenine transport via proton symport (reversible) (periplasm) | Adenine [periplasm] + H+ [periplasm] ⇌ Adenine [cytosol] + H+ [cytosol] | several | - | adeP [WP_061280377_1] or KCR01S_RS05565 [WP_061280759_1] or KCR01S_RS14155 [WP_061283353_1] | -
Adenosine transport in via proton symport (periplasm) | Adenosine [periplasm] + H+ [periplasm] ⇌ Adenosine [cytosol] + H+ [cytosol] | several | - | nupC [WP_052285731_1] or KCR01S_RS13375 [WP_061283218_1] | -
2-oxoglutarate reversible transport via symport (periplasm) | 2-Oxoglutarate [periplasm] + H+ [periplasm] ⇌ 2-Oxoglutarate [cytosol] + H+ [cytosol] | several | - | KCR01S_RS11325 [WP_061282853_1] | -
L-alanine transport via ABC system (periplasm) | ATP [cytosol] + H2O [cytosol] + L-Alanine [periplasm] → ADP [cytosol] + L-Alanine [cytosol] + H+ [cytosol] + Phosphate [cytosol] | several | - | livG [WP_052282870_1] and WP_052282875.1 and livM [WP_061282590_1] and livH [WP_061282591_1] and WP_061282655.1 | -
D-alanyl-D-alanine (DalaDala) transport via ABC system (periplasm) | ATP [cytosol] + H2O [cytosol] + D-Alanyl-D-alanine [periplasm] → ADP [cytosol] + D-Alanyl-D-alanine [cytosol] + H+ [cytosol] + Phosphate [cytosol] | several | - | (KCR01S_RS01330 [WP_061279355_1] and KCR01S_RS01335 [WP_061279356_1] and KCR01S_RS01340 [WP_061279357_1] and KCR01S_RS01325 [WP_061279465_1] and KCR01S_RS02155 [WP_061279516_1]) or (KCR01S_RS01330 [WP_061279355_1] and KCR01S_RS01335 [WP_061279356_1] and KCR01S_RS01325 [WP_061279465_1] and KCR01S_RS02135 [WP_061279512_1] and KCR01S_RS02155 [WP_061279516_1]) or (dppF [WP_061284501_1] and dppD [WP_061284502_1] and dppC [WP_061284503_1] and dppB [WP_061284504_1] and dppA [WP_061284505_1]) | -
L-alanine transport in via proton symport (periplasm) | L-Alanine [periplasm] + H+ [periplasm] → L-Alanine [cytosol] + H+ [cytosol] | several | - | thrP [WP_061283899_1] or cycA [WP_061284230_1] | -
L-alanine transport in via sodium symport (periplasm) | L-Alanine [periplasm] + Sodium [periplasm] → L-Alanine [cytosol] + Sodium [cytosol] | several | - | KCR01S_RS12250 [WP_061283011_1] | -
Allantoin transport in via proton symport (periplasm) | Allantoin [periplasm] + H+ [periplasm] ⇌ Allantoin [cytosol] + H+ [cytosol] | several | - | - | -
Arbutin transport via PEP:Pyr PTS (periplasm) | Phosphoenolpyruvate [cytosol] + Arbutin [periplasm] → Arbutin 6-phosphate [cytosol] + Pyruvate [cytosol] | several | - | (ptsH [WP_002913505_1] and WP_061279394.1 and ptsI [WP_061282972_1]) or (ptsH [WP_002913505_1] and ptsI [WP_061282972_1] and KCR01S_RS17905 [WP_061284448_1]) or (ptsH [WP_002913505_1] and ptsI [WP_061282972_1] and ascF [WP_061284449_1]) | -
L-asparagine reversible transport via proton symport (periplasm) | L-Asparagine [periplasm] + H+ [periplasm] ⇌ L-Asparagine [cytosol] + H+ [cytosol] | several | - | ansP [WP_061279790_1] | -
Arsenite efflux via ATP hydrolysis (periplasm) | Arsenite [cytosol] + ATP [cytosol] + H2O [cytosol] → ADP [cytosol] + H+ [cytosol] + Phosphate [cytosol] + Arsenite [periplasm] | several | 3.6.3.16 | arsB [WP_000922630_1] or KCR01S_RS18375 [WP_061284522_1] | -
Arsenate reversible transport via symport (periplasm) | H+ [periplasm] + Arsenate [periplasm] ⇌ Arsenate [cytosol] + H+ [cytosol] | several | - | - | -
L-aspartate transport via ABC system (periplasm) | ATP [cytosol] + H2O [cytosol] + L-Aspartate [periplasm] → ADP [cytosol] + L-Aspartate [cytosol] + H+ [cytosol] + Phosphate [cytosol] | several | 3.6.3.21 | KCR01S_RS14850 [WP_052284813_1] and KCR01S_RS14845 [WP_061283456_1] and gltK [WP_061283457_1] and KCR01S_RS14860 [WP_061283458_1] | -
Aspartate transport via proton symport (2 H) (periplasm) | L-Aspartate [periplasm] + 2 H+ [periplasm] → L-Aspartate [cytosol] + 2 H+ [cytosol] | several | - | KCR01S_RS10405 [WP_061282645_1] | -
L-asparate transport via proton symport (3 H) (periplasm) | L-Aspartate [periplasm] + 3 H+ [periplasm] → L-Aspartate [cytosol] + 3 H+ [cytosol] | several | - | KCR01S_RS22580 [WP_061285157_1] | -
L-aspartate transport in via proton symport (periplasm) | L-Aspartate [periplasm] + H+ [periplasm] → L-Aspartate [cytosol] + H+ [cytosol] | several | - | KCR01S_RS00375 [WP_061279147_1] or gltP [WP_061283344_1] | -
Beta-alanine transport in via proton symport (periplasm) | Beta-Alanine [periplasm] + H+ [periplasm] → Beta-Alanine [cytosol] + H+ [cytosol] | several | - | thrP [WP_061283899_1] or cycA [WP_061284230_1] | -
Butanol transport via proton symport (periplasm) | H+ [periplasm] + Butanol [periplasm] ⇌ H+ [cytosol] + Butanol [cytosol] | several | - | - | -
Butanesulfonate transport via ABC system (periplasm) | ATP [cytosol] + H2O [cytosol] + Butanesulfonate [periplasm] → ADP [cytosol] + Butanesulfonate [cytosol] + H+ [cytosol] + Phosphate [cytosol] | several | - | tauA [WP_061284622_1] and tauB [WP_061284623_1] and tauC [WP_061284624_1] | -
Butyrate transport via proton symport, reversible (periplasm) | Butyrate (n-C4:0) [periplasm] + H+ [periplasm] ⇌ Butyrate (n-C4:0) [cytosol] + H+ [cytosol] | several | - | - | -
Calcium transport via ABC system (periplasm) | ATP [cytosol] + H2O [cytosol] + Calcium [periplasm] → ADP [cytosol] + Calcium [cytosol] + H+ [cytosol] + Phosphate [cytosol] | several | 3.6.3.8 | KCR01S_RS08050 [WP_061281922_1] | -
Cellobiose transport via PEPPyr PTS | Phosphoenolpyruvate [cytosol] + Cellobiose [extracellular space] → Pyruvate [cytosol] + 6pgg c [cytosol] | several | - | (KCR01S_RS16350 [WP_061283947_1] and ptsP [WP_061284429_1] and WP_082767960.1) or (WP_061280992.1 and KCR01S_RS05175 [WP_061280995_1] and KCR01S_RS16350 [WP_061283947_1] and ptsP [WP_061284429_1] and WP_082767960.1) | -
L-Cysteinylglycine (Cys-Gly) transport via ABC system (periplasm) | ATP [cytosol] + H2O [cytosol] + Cys-Gly [periplasm] → ADP [cytosol] + Cys-Gly [cytosol] + H+ [cytosol] + Phosphate [cytosol] | several | - | dppF [WP_061284501_1] and dppD [WP_061284502_1] and dppC [WP_061284503_1] and dppB [WP_061284504_1] and dppA [WP_061284505_1] | -
Choline transport via ABC system (periplasm) | ATP [cytosol] + H2O [cytosol] + Choline [periplasm] → ADP [cytosol] + Choline [cytosol] + H+ [cytosol] + Phosphate [cytosol] | several | - | KCR01S_RS01470 [WP_061279377_1] and KCR01S_RS01480 [WP_061279378_1] and osmF [WP_061279379_1] and KCR01S_RS01475 [WP_061279468_1] | -
Chitobiose transport via PEP:Pyr PTS (periplasm) | Phosphoenolpyruvate [cytosol] + N,N'-diacetylchitobiose [periplasm] → Diacetylchitobiose-6-phosphate [cytosol] + Pyruvate [cytosol] | several | - | ptsI [WP_061282972_1] | -
Citrate transport out via proton antiport (periplasm) | Citrate [cytosol] + H+ [periplasm] → H+ [cytosol] + Citrate [periplasm] | several | - | - | -
CO2 transporter via diffusion (periplasm) | CO2 [periplasm] ⇌ CO2 [cytosol] | several | - | none (spontaneous) | -
L-carnitine transport via ABC system (periplasm) | ATP [cytosol] + H2O [cytosol] + L-Carnitine [periplasm] → ADP [cytosol] + L-Carnitine [cytosol] + H+ [cytosol] + Phosphate [cytosol] | several | - | proX [WP_061284472_1] and proW [WP_061284473_1] and proV [WP_061284474_1] | -
L-carnitine outward transport (H+ antiport) | L-Carnitine [periplasm] + H+ [periplasm] ⇌ L-Carnitine [cytosol] + H+ [cytosol] | several | - | KCR01S_RS12230 [WP_061283007_1] or proP [WP_061283321_1] | -
D-carnitine transport via ABC system (periplasm) | ATP [cytosol] + H2O [cytosol] + D-Carnitine [periplasm] → ADP [cytosol] + D-Carnitine [cytosol] + H+ [cytosol] + Phosphate [cytosol] | several | - | proX [WP_061284472_1] and proW [WP_061284473_1] and proV [WP_061284474_1] | -
D-carnitine outward transport (H+ antiport) | D-Carnitine [periplasm] + H+ [periplasm] ⇌ D-Carnitine [cytosol] + H+ [cytosol] | several | - | KCR01S_RS12230 [WP_061283007_1] or proP [WP_061283321_1] | -
Cytosine transport in via proton symport (periplasm) | Cytosine [periplasm] + H+ [periplasm] → Cytosine [cytosol] + H+ [cytosol] | several | - | - | -
Crotonobetaine transport via ABC system (periplasm) | ATP [cytosol] + H2O [cytosol] + Crotonobetaine [periplasm] → ADP [cytosol] + Crotonobetaine [cytosol] + H+ [cytosol] + Phosphate [cytosol] | several | - | proX [WP_061284472_1] and proW [WP_061284473_1] and proV [WP_061284474_1] | -
Cronobetaine outward transport (H+ antiport) | Crotonobetaine [periplasm] + H+ [periplasm] ⇌ Crotonobetaine [cytosol] + H+ [cytosol] | several | - | KCR01S_RS12230 [WP_061283007_1] or proP [WP_061283321_1] | -
Cyanate transport via proton symport (periplasm) | Cyanate [periplasm] + H+ [periplasm] → Cyanate [cytosol] + H+ [cytosol] | several | - | KCR01S_RS04830 [WP_061280333_1] | -
D-cysteine uptake via ABC system (periplasm) | ATP [cytosol] + H2O [cytosol] + D-Cysteine [periplasm] → ADP [cytosol] + D-Cysteine [cytosol] + H+ [cytosol] + Phosphate [cytosol] | several | - | - | -
Cytidine transport in via proton symport (periplasm) | Cytidine [periplasm] + H+ [periplasm] ⇌ Cytidine [cytosol] + H+ [cytosol] | several | - | nupC [WP_052285731_1] or KCR01S_RS13375 [WP_061283218_1] | -
Deoxyadenosine transport in via proton symport (periplasm) | Deoxyadenosine [periplasm] + H+ [periplasm] → Deoxyadenosine [cytosol] + H+ [cytosol] | several | - | nupC [WP_052285731_1] or KCR01S_RS13375 [WP_061283218_1] | -
D-alanine transport in via proton symport (periplasm) | D-Alanine [periplasm] + H+ [periplasm] → D-Alanine [cytosol] + H+ [cytosol] | several | - | thrP [WP_061283899_1] or cycA [WP_061284230_1] | -
Deoxycytidine transport in via proton symport (periplasm) | Deoxycytidine [periplasm] + H+ [periplasm] → Deoxycytidine [cytosol] + H+ [cytosol] | several | - | nupC [WP_052285731_1] or KCR01S_RS13375 [WP_061283218_1] | -
2-dehydro-3-deoxy-D-gluconate transport via proton symport, reversible (periplasm) | 2-Dehydro-3-deoxy-D-gluconate [periplasm] + H+ [periplasm] ⇌ 2-Dehydro-3-deoxy-D-gluconate [cytosol] + H+ [cytosol] | several | - | kdgT [WP_061283322_1] | -
Deoxyguanosine transport in via proton symport (periplasm) | Deoxyguanosine [periplasm] + H+ [periplasm] → Deoxyguanosine [cytosol] + H+ [cytosol] | several | - | KCR01S_RS13375 [WP_061283218_1] | -
Dihydroxyacetone transport via facilitated diffusion (periplasm) | Dihydroxyacetone [periplasm] ⇌ Dihydroxyacetone [cytosol] | several | - | - | -
Deoxyinosine transport in via proton symport (periplasm) | Deoxyinosine [periplasm] + H+ [periplasm] → Deoxyinosine [cytosol] + H+ [cytosol] | several | - | KCR01S_RS13375 [WP_061283218_1] | -
D-lactate transport via proton symport (periplasm) | H+ [periplasm] + D-Lactate [periplasm] ⇌ H+ [cytosol] + D-Lactate [cytosol] | several | - | lldP [WP_061280923_1] | -
Deoxy D ribose transport via proton symport periplasm | H+ [periplasm] + Deoxyribose [periplasm] ⇌ H+ [cytosol] + Deoxyribose [cytosol] | several | - | - | -
D-serine transport in via proton symport (periplasm) | H+ [periplasm] + D-Serine [periplasm] → H+ [cytosol] + D-Serine [cytosol] | several | - | thrP [WP_061283899_1] or cycA [WP_061284230_1] | -
Deoxyuridine transport in via proton symport (periplasm) | Deoxyuridine [periplasm] + H+ [periplasm] → Deoxyuridine [cytosol] + H+ [cytosol] | several | - | nupC [WP_052285731_1] or KCR01S_RS13375 [WP_061283218_1] | -
1-deoxy-d-xyluose transport | H+ [periplasm] + 1-deoxy-D-xylulose [periplasm] → 1-deoxy-D-xylulose [cytosol] + H+ [cytosol] | several | - | - | -
Ethanolamine transport in via proton symport | Ethanolamine [periplasm] + H+ [periplasm] → Ethanolamine [cytosol] + H+ [cytosol] | several | - | - | -
Ethanesulfonate transport via ABC system (periplasm) | ATP [cytosol] + H2O [cytosol] + Ethanesulfonate [periplasm] → ADP [cytosol] + Ethanesulfonate [cytosol] + H+ [cytosol] + Phosphate [cytosol] | several | - | KCR01S_RS04060 [WP_061279973_1] and KCR01S_RS04065 [WP_061279974_1] and KCR01S_RS21860 [WP_061285048_1] | -
Ethanol reversible transport via diffusion (periplasm) | Ethanol [periplasm] ⇌ Ethanol [cytosol] | several | - | none (spontaneous) | -
Fructose-6-phosphate transport via phosphate antiport (periplasm) | 2 Phosphate [cytosol] + D-Fructose 6-phosphate [periplasm] → D-Fructose 6-phosphate [cytosol] + 2 Phosphate [periplasm] | several | - | uhpT [WP_061280500_1] | -
Formaldehyde transport via diffusion (periplasm) | Formaldehyde [periplasm] ⇌ Formaldehyde [cytosol] | several | - | none (spontaneous) | -
Iron (II) transport via ABC system (GTP) (periplasm) | GTP [cytosol] + H2O [cytosol] + Fe2+ [periplasm] → Fe2+ [cytosol] + GDP [cytosol] + H+ [cytosol] + Phosphate [cytosol] | several | - | ychF [WP_061281272_1] | -
Iron (III) transport via ABC system (GTP) (periplasm) | GTP [cytosol] + H2O [cytosol] + Fe3+ [periplasm] → Fe3+ [cytosol] + GDP [cytosol] + H+ [cytosol] + Phosphate [cytosol] | several | - | ychF [WP_061281272_1] | -
Enterochelin transport2 via ABC system periplasm | ATP [cytosol] + Enterochelin [cytosol] + H2O [cytosol] → ADP [cytosol] + H+ [cytosol] + Phosphate [cytosol] + Enterochelin [periplasm] | several | - | KCR01S_RS03570 [WP_061279785_1] or KCR01S_RS13960 [WP_061283319_1] | -
Enterochelin transport (secretion) | Enterochelin [cytosol] + H+ [periplasm] → H+ [cytosol] + Enterochelin [periplasm] | several | - | entS [WP_061282162_1] | -
Formamide transport | Formamide [cytosol] ⇌ Formamide [periplasm] | several | - | - | -
Fructose transport via PEP:Pyr PTS (f6p generating) (periplasm) | Phosphoenolpyruvate [cytosol] + D-Fructose [periplasm] → D-Fructose 6-phosphate [cytosol] + Pyruvate [cytosol] | several | - | ptsH [WP_002913505_1] and KCR01S_RS06000 [WP_052285627_1] and manY [WP_061281045_1] and manX [WP_061281049_1] and ptsI [WP_061282972_1] | -
D-fructose transport via PEP:Pyr PTS (periplasm) | Phosphoenolpyruvate [cytosol] + D-Fructose [periplasm] → D-Fructose 1-phosphate [cytosol] + Pyruvate [cytosol] | several | - | ptsH [WP_002913505_1] and fruA [WP_061279418_1] and fruB [WP_061279420_1] and ptsI [WP_061282972_1] | -
D-fructuronate transport via proton symport, reversible (periplasm) | D-Fructuronate [periplasm] + H+ [periplasm] ⇌ D-Fructuronate [cytosol] + H+ [cytosol] | several | - | KCR01S_RS13185 [WP_061283186_1] | -
L-fucose transport via proton symport (periplasm) | L-Fucose [periplasm] + H+ [periplasm] ⇌ L-Fucose [cytosol] + H+ [cytosol] | several | - | fucP [WP_061283165_1] | -
Fumarate transport via proton symport (2 H) (periplasm) | Fumarate [periplasm] + 2 H+ [periplasm] → Fumarate [cytosol] + 2 H+ [cytosol] | several | - | KCR01S_RS10405 [WP_061282645_1] | -
Succinate:fumarate antiporter (periplasm) | Succinate [cytosol] + Fumarate [periplasm] ⇌ Fumarate [cytosol] + Succinate [periplasm] | several | - | dcuC [WP_052284791_1] or KCR01S_RS22580 [WP_061285157_1] | -
Succinate transport via proton symport (2 H) (periplasm) | 2 H+ [periplasm] + Succinate [periplasm] → 2 H+ [cytosol] + Succinate [cytosol] | several | - | KCR01S_RS10405 [WP_061282645_1] | -
Tartrate/succinate antiporter (periplasm) | Succinate [cytosol] + L-tartrate [periplasm] ⇌ L-tartrate [cytosol] + Succinate [periplasm] | several | - | WP_061279263.1 | -
Succintate transport via proton symport (3 H) (periplasm) | 3 H+ [periplasm] + Succinate [periplasm] → 3 H+ [cytosol] + Succinate [cytosol] | several | - | KCR01S_RS22580 [WP_061285157_1] | -
Fumarate transport via proton symport (3 H) (periplasm) | Fumarate [periplasm] + 3 H+ [periplasm] → Fumarate [cytosol] + 3 H+ [cytosol] | several | - | dcuC [WP_052284791_1] or KCR01S_RS22580 [WP_061285157_1] | -
Sn-glycerol-3-phosphocholine transport via ABC system (periplasm) | ATP [cytosol] + H2O [cytosol] + Sn-Glycero-3-phosphocholine [periplasm] → ADP [cytosol] + Sn-Glycero-3-phosphocholine [cytosol] + H+ [cytosol] + Phosphate [cytosol] | several | - | (KCR01S_RS06075 [WP_061281081_1] and ugpE [WP_061282587_1] and ugpA [WP_061282588_1] and ugpB [WP_061282589_1]) or (KCR01S_RS10080 [WP_061282586_1] and ugpE [WP_061282587_1] and ugpA [WP_061282588_1] and ugpB [WP_061282589_1]) | -